One subsystem of GCA_000026225.1 (dienerlab/2026_strain_course), a genome-scale metabolic model of an organism or community that the file does not name: 7 reactions and 8 genes.

1. L-Cysteine hydrogen-sulfide-lyase (deaminating; pyruvate-forming), EC 4.4.1.1, 4.4.1.28
   H2O + L-Cysteine -> H+ + Pyruvate + NH3 + H2S  (cytosol)
   Genes: CU928158_2_1332 or CU928158_2_2899 or CU928158_2_3356 or CU928158_2_3619 or CU928158_2_3788 or CU928158_2_692 or CU928158_2_698

2. L-Cystine L-Cysteine-lyase (deaminating), EC 4.4.1.1, 4.4.1.28
   H2O + L-Cystine <-> Pyruvate + NH3 + Thiocysteine  (cytosol)
   Genes: CU928158_2_1332 or CU928158_2_2899 or CU928158_2_3356 or CU928158_2_3619 or CU928158_2_3788 or CU928158_2_692 or CU928158_2_698

3. Cystathionine L-homocysteine-lyase (deaminating), EC 4.4.1.13
   H2O + Cystathionine -> Pyruvate + NH3 + Homocysteine  (cytosol)
   Genes: CU928158_2_1332 or CU928158_2_2802 or CU928158_2_3356 or CU928158_2_3619

4. Selenocystathionine L-homocysteine-lyase (deaminating), EC 4.4.1.13
   H2O + Selenocystathionine -> Pyruvate + NH3 + Selenohomocysteine  (cytosol)
   Genes: CU928158_2_1332 or CU928158_2_2802 or CU928158_2_3356 or CU928158_2_3619

5. S-Alkyl-L-cysteine alkylthiol-lyase (deaminating), EC 4.4.1.13
   H2O + H+ + S-Alkyl-L-cysteine -> Pyruvate + NH3 + Alkyl thiol  (cytosol)
   Genes: CU928158_2_1332 or CU928158_2_2802 or CU928158_2_3356 or CU928158_2_3619

6. RS-CH2-CH(NH3+)COO- thiol-lyase (deaminating), EC 4.4.1.13
   H2O + H+ + S-Aryl-L-cysteine -> Pyruvate + NH3 + RSH  (cytosol)
   Genes: CU928158_2_1332 or CU928158_2_2802 or CU928158_2_3356 or CU928158_2_3619

7. L-cystathionine L-homocysteine-lyase (deaminating; pyruvate-forming), EC 4.4.1.13
   H2O + (2R)-2-azaniumyl-4-{[(2R)-2-azaniumyl-2-carboxylatoethyl]sulfanyl}butanoate -> Pyruvate + NH3 + Homocysteine  (cytosol)
   Genes: CU928158_2_1332 or CU928158_2_2802 or CU928158_2_3356 or CU928158_2_3619

Subsystem: S-(6-hydroxy-4-methylhexan-4-yl)-L-cysteinylglycine degradation